Acidaminococcus sp. D21 (cgj-tang/MAMBO_MCMC_run): Glyoxylate and dicarboxylate metabolism
Organism: Acidaminococcus intestini
6 reactions and 4 genes.
The model file names no subsystems; reactions are grouped by the subsystem or pathway that their identifiers have in BiGG, VMH, KEGG or MetaCyc, so a group may be only a fragment of its pathway.

1. Glycolate oxidase, EC 1.1.3.15
   glycolate + O2 → glyoxylate + Hydrogen peroxide  (cytosol)
   Genes: 0000000.0.peg.591

2. glyoxylate oxidase, EC 1.2.3.5
   glyoxylate + H2O + NAD+ → 2 H+ + NADH + oxalate(2-)  (cytosol)
   Genes: 0000000.0.peg.856

3. (R,R)-tartrate carboxy-lyase (D-glycerate-forming), irreversible
   H+ + L-tartrate → CO2 + D-glycerate  (cytosol)
   Genes: 0000000.0.peg.1051

4. tartrate dehydrogenase, EC 1.1.1.93
   NAD+ + L-tartrate ⇌ H+ + NADH + Oxaloglycolate  (cytosol)
   Genes: 0000000.0.peg.1051

5. meso-Tartaric acid:NAD+ oxidoreductase, EC 1.1.1.93
   NAD+ + meso-Tartrate ⇌ H+ + NADH + Oxaloglycolate  (cytosol)
   Genes: 0000000.0.peg.1051

6. tartronate semialdehyde reductase, NADP, EC 1.1.1.60
   2-Hydroxy-3-oxopropanoate + H+ + NADPH → D-glycerate + NADP+  (cytosol)
   Genes: 0000000.0.peg.584

Genes: 0000000.0.peg.856, 0000000.0.peg.591, 0000000.0.peg.1051, 0000000.0.peg.584